modelPP_PH20 (edkerk/pcSecYeastSpecies): Reactions with no subsystem (part 28 of 115)
Organism: Komagataella phaffii GS115
18090 reactions and 849 genes.

5517. Mach_Ribosome_Assembly_Factors_complex_formation
   PAS_chr1-4_0519_folding [cytoplasm] + PAS_chr2-1_0710_folding [cytoplasm] + PAS_chr4_0419_folding [nucleus] + PAS_chr3_0230_folding [cytoplasm] + PAS_chr2-2_0149_folding [nucleus] + PAS_chr1-4_0015_folding [cytoplasm] + PAS_chr2-1_0868_folding [nucleus] + PAS_chr4_0269_folding [nucleus] + PAS_chr2-1_0694_folding [nucleus] + PAS_chr4_0552_folding [cytoplasm] + PAS_chr1-1_0443_folding [nucleus] + PAS_chr4_0701_folding [nucleus] + PAS_chr1-1_0349_folding [nucleus] + PAS_chr1-1_0331_folding [nucleus] + PAS_chr2-1_0267_folding [cytoplasm] + PAS_chr3_1041_folding [nucleus] + PAS_chr2-1_0655_folding [nucleus] + PAS_chr2-2_0130_folding [nucleus] + PAS_chr1-1_0292_folding [nucleus] + PAS_chr2-2_0242_folding [nucleus] + PAS_chr2-1_0378_folding [nucleus] + PAS_chr2-1_0680_folding [nucleus] + PAS_chr3_0549_folding [cytoplasm] + PAS_chr2-2_0196_folding [nucleus] + PAS_chr3_0672_folding [cytoplasm] + PAS_chr1-4_0642_folding [nucleus] + PAS_chr3_1176_folding [cytoplasm] + PAS_chr2-2_0106_folding [cytoplasm] + PAS_chr4_0808_folding [cytoplasm] + PAS_chr4_0512_folding [nucleus] + PAS_chr3_0573_folding [nucleus] + PAS_chr1-3_0112_folding [nucleus] + PAS_chr1-4_0461_folding [cytoplasm] + PAS_chr1-1_0199_folding [cytoplasm] + PAS_chr3_0131_folding [nucleus] + PAS_chr3_0110_folding [nucleus] + PAS_chr2-1_0781_folding [nucleus] + PAS_chr4_0402_folding [cytoplasm] + PAS_chr1-4_0592_folding [nucleus] + PAS_chr3_0818_folding [nucleus] + AT250_GQ_6803631_folding [cytoplasm] + PAS_chr4_0831_folding [nucleus] + PAS_chr1-1_0065_folding [nucleus] + PAS_chr4_0185_folding [nucleus] + PAS_chr3_0785_folding [nucleus] + PAS_chr1-3_0228_folding [nucleus] + PAS_chr4_0742_folding [nucleus] + PAS_chr4_0231_folding [nucleus] + PAS_chr2-1_0863_folding [nucleus] + PAS_chr2-2_0045_folding [nucleus] + PAS_chr2-1_0861_folding [nucleus] + PAS_chr3_0240_folding [nucleus] + PAS_chr4_0872_folding [nucleus] + PAS_chr2-1_0606_folding [nucleus] + PAS_chr1-1_0335_folding [nucleus] + PAS_chr1-4_0403_folding [nucleus] + PAS_chr3_0782_folding [nucleus] + PAS_chr1-1_0004_folding [nucleus] + PAS_chr2-1_0592_folding [nucleus] + PAS_chr4_0667_folding [nucleus] + PAS_chr1-4_0640_folding [nucleus] + PAS_chr3_0344_folding [nucleus] + PAS_chr3_0065_folding [nucleus] + PAS_chr1-1_0061_folding [nucleus] + PAS_chr1-1_0046_folding [nucleus] + PAS_chr1-4_0521_folding [cytoplasm] + PAS_chr1-4_0539_folding [nucleus] + PAS_chr3_0268_folding [nucleus] + PAS_chr3_0683_folding [nucleus] + PAS_chr2-2_0247_folding [cytoplasm] + PAS_chr1-4_0262_folding [cytoplasm] + PAS_chr4_0750_folding [nucleus] + PAS_chr1-3_0123_folding [nucleus] + PAS_chr4_0278_folding [nucleus] + PAS_chr2-1_0222_folding [cytoplasm] + PAS_chr1-1_0179_folding [nucleus] + PAS_chr4_0717_folding [nucleus] + PAS_chr3_0207_folding [nucleus] + PAS_chr3_0757_folding [nucleus] + PAS_chr4_0661_folding [nucleus] + PAS_chr4_0728_folding [nucleus] + PAS_chr1-1_0031_folding [cytoplasm] + PAS_chr4_0464_folding [nucleus] + PAS_chr1-4_0276_folding [nucleus] + PAS_chr2-1_0234_folding [nucleus] + PAS_chr1-1_0058_folding [nucleus] + PAS_chr2-2_0129_folding [nucleus] + PAS_c121_0005_folding [nucleus] + PAS_chr1-1_0291_folding [nucleus] + PAS_chr4_0258_folding [nucleus] + PAS_chr4_0803_folding [nucleus] + PAS_chr2-1_0380_folding [cytoplasm] + PAS_chr4_0082_folding [cytoplasm] + PAS_chr1-3_0193_folding [cytoplasm] + PAS_chr1-1_0364_folding [cytoplasm] + PAS_chr1-4_0285_folding [nucleus] + PAS_chr1-1_0446_folding [cytoplasm] + PAS_chr2-1_0245_folding [nucleus] + PAS_chr2-2_0099_folding [nucleus] + PAS_chr4_0528_folding [cytoplasm] + PAS_chr4_0030_folding [nucleus] + PAS_chr3_0991_folding [nucleus] + PAS_chr1-3_0272_folding [nucleus] + PAS_chr1-1_0414_folding [nucleus] + PAS_chr1-4_0356_folding [nucleus] + PAS_chr3_0094_folding [nucleus] + PAS_chr1-1_0022_folding [nucleus] + PAS_chr2-1_0105_folding [cytoplasm] + PAS_chr3_1103_folding [nucleus] + AT250_GQ_6805098_folding [cytoplasm] + PAS_chr1-3_0056_folding [nucleus] + PAS_chr2-1_0030_folding [nucleus] + PAS_chr1-1_0186_folding [cytoplasm] + PAS_chr2-1_0725_folding [nucleus] + PAS_chr3_0432_folding [cytoplasm] + PAS_chr1-4_0277_folding [nucleus] + PAS_chr4_0716_folding [nucleus] + PAS_chr1-4_0311_folding [nucleus] + PAS_chr1-1_0377_folding [nucleus] + PAS_chr2-1_0709_folding [nucleus] + AT250_GQ_6803480_folding [cytoplasm] + PAS_chr1-3_0151_folding [cytoplasm] + PAS_chr3_0738_folding [nucleus] + PAS_chr3_0684_folding [nucleus] + PAS_chr2-2_0412_folding [cytoplasm] + PAS_chr2-1_0410_folding [cytoplasm] + PAS_chr3_0681_folding [mitochondrion] + PAS_chr2-2_0055_folding [nucleus] + PAS_chr1-1_0187_folding [nucleus] + PAS_chr4_0547_folding [nucleus] + PAS_chr4_0966_folding [nucleus] + PAS_chr1-4_0507_folding [cytoplasm] + PAS_chr2-2_0476_folding [cytoplasm] + PAS_chr1-4_0664_folding [nucleus] + PAS_chr3_0202_folding [cytoplasm] + PAS_chr3_0038_folding [cytoplasm] + PAS_chr2-2_0379_folding [nucleus] + PAS_chr4_0952_folding [nucleus] + PAS_chr4_0201_folding [cytoplasm] + PAS_chr1-3_0110_folding [nucleus] + PAS_chr3_1118_folding [nucleus] + PAS_chr4_0423_folding [nucleus] + PAS_chr1-4_0493_folding [nucleus] + PAS_chr3_0160_folding [nucleus] + PAS_chr3_1036_folding [nucleus] + PAS_chr3_0846_folding [nucleus] + PAS_chr4_0930_folding [nucleus] + PAS_chr1-3_0188_folding [nucleus] + PAS_chr1-1_0088_folding [nucleus] + PAS_chr1-4_0319_folding [nucleus] + PAS_chr3_0212_folding [nucleus] + PAS_chr4_0105_folding [nucleus] + PAS_chr3_0903_folding [nucleus] + PAS_chr4_0394_folding [cytoplasm] + PAS_chr1-4_0211_folding [nucleus] + PAS_chr1-3_0101_folding [cytoplasm] + PAS_chr4_0901_folding [nucleus] -> Mach_Ribosome_Assembly_Factors_complex [cytoplasm]

5518. PAS_chr2-1_0695_degradation_misfolding_c
   PAS_chr2-1_0695_misfolding -> PAS_chr2-1_0695_subunit  (cytoplasm)

5519. r_PAS_chr2-1_0695_subunit_degradation
   269 H2O + 269 ATP + PAS_chr2-1_0695_subunit -> 269 H+ + 269 Phosphate + 5 L-Glutamine + 5 L-Glutamate + 269 ADP + 7 L-Methionine + 13 L-Serine + 19 L-Alanine + 10 L-Aspartate + 10 Glycine + 8 L-Asparagine + 6 L-Arginine + 2 L-Tryptophan + 15 L-Phenylalanine + 12 L-Lysine + 12 L-Tyrosine + 13 L-Threonine + 4 L-Cysteine + 28 L-Leucine + 4 L-Histidine + 18 L-Valine + 5 L-Proline + 12 L-Isoleucine  (cytoplasm)

5520. PAS chr2-1 0695 M8 GLNG Golgi N linked glycosylation I sec Och1p complex
   2 GDP-D-mannose + PAS_chr2-1_0695_M8 -> 2 GDP + PAS_chr2-1_0695_M8_GNG_G1  (Golgi)

5521. PAS chr2-1 0695 M8 GLNG Golgi N linked glycosylation II sec MPOLI complex
   3.6 GDP-D-mannose + PAS_chr2-1_0695_M8_GNG_G1 -> 3.6 GDP + PAS_chr2-1_0695_M8_GNG_G2  (Golgi)

5522. PAS chr2-1 0695 M8 GLNG Golgi N linked glycosylation III sec MPoLII complex
   12 GDP-D-mannose + PAS_chr2-1_0695_M8_GNG_G2 -> 12 GDP + PAS_chr2-1_0695_M8_GNG_G3  (Golgi)

5523. PAS chr2-1 0695 M8 GLNG Golgi N linked glycosylation II sec Mnn2pA complex
   0.4 GDP-D-mannose + PAS_chr2-1_0695_M8_GNG_G3 -> 0.4 GDP + PAS_chr2-1_0695_M8_GNG_G4  (Golgi)

5524. PAS_chr2-1_0695_M8_GNG_G4 Mature
   PAS_chr2-1_0695_M8_GNG_G4 -> PAS_chr2-1_0695_M8_GNG_G4_mature  (Golgi)

5525. PAS chr2-1 0695 M8 GLNG Golgi N linked glycosylation II sec Mnn2pB complex
   0.4 GDP-D-mannose + PAS_chr2-1_0695_M8_GNG_G3 -> 0.4 GDP + PAS_chr2-1_0695_M8_GNG_G4  (Golgi)

5526. PAS chr2-1 0695 M8 GLNG Golgi N linked glycosylation II sec Mnn2pC complex
   0.4 GDP-D-mannose + PAS_chr2-1_0695_M8_GNG_G3 -> 0.4 GDP + PAS_chr2-1_0695_M8_GNG_G4  (Golgi)

5527. PAS_chr2-1_0697 folding into n
   PAS_chr2-1_0697_peptide -> PAS_chr2-1_0697_folding  (nucleus)

5528. PAS_chr2-1_0697 Misfolding
   PAS_chr2-1_0697_folding -> PAS_chr2-1_0697_misfolding  (nucleus)

5529. PAS_chr2-1_0697 Misfolding
   PAS_chr2-1_0697_misfolding -> PAS_chr2-1_0697_subunit  (nucleus)

5530. PAS_chr2-1_0698 folding into m
   PAS_chr2-1_0698_peptide -> PAS_chr2-1_0698_folding  (mitochondrion)

5531. PAS_chr2-1_0698 Misfolding
   PAS_chr2-1_0698_folding -> PAS_chr2-1_0698_misfolding  (mitochondrion)

5532. PAS_chr2-1_0698 Misfolding
   PAS_chr2-1_0698_misfolding -> PAS_chr2-1_0698_subunit  (mitochondrion)

5533. PAS_chr2-1_0716 folding into m
   PAS_chr2-1_0716_peptide -> PAS_chr2-1_0716_folding  (mitochondrion)

5534. PAS_chr2-1_0716 Misfolding
   PAS_chr2-1_0716_folding -> PAS_chr2-1_0716_misfolding  (mitochondrion)

5535. PAS_chr2-1_0716 Misfolding
   PAS_chr2-1_0716_misfolding -> PAS_chr2-1_0716_subunit  (mitochondrion)

5536. PAS_chr2-1_0727_degradation_misfolding_c
   PAS_chr2-1_0727_misfolding -> PAS_chr2-1_0727_subunit  (cytoplasm)

5537. r_PAS_chr2-1_0727_subunit_degradation
   579 H2O + 579 ATP + PAS_chr2-1_0727_subunit -> 579 H+ + 579 Phosphate + 6 L-Glutamine + 17 L-Glutamate + 579 ADP + 12 L-Methionine + 34 L-Serine + 24 L-Alanine + 18 L-Aspartate + 29 Glycine + 17 L-Asparagine + 11 L-Arginine + 3 L-Tryptophan + 41 L-Phenylalanine + 20 L-Lysine + 18 L-Tyrosine + 16 L-Threonine + 7 L-Cysteine + 68 L-Leucine + 8 L-Histidine + 32 L-Valine + 24 L-Proline + 42 L-Isoleucine  (cytoplasm)

5538. PAS chr2-1 0727 M8 GLNG Golgi N linked glycosylation I sec Och1p complex
   3 GDP-D-mannose + PAS_chr2-1_0727_M8 -> 3 GDP + PAS_chr2-1_0727_M8_GNG_G1  (Golgi)

5539. PAS chr2-1 0727 M8 GLNG Golgi N linked glycosylation II sec MPOLI complex
   5.4 GDP-D-mannose + PAS_chr2-1_0727_M8_GNG_G1 -> 5.4 GDP + PAS_chr2-1_0727_M8_GNG_G2  (Golgi)

5540. PAS chr2-1 0727 M8 GLNG Golgi N linked glycosylation III sec MPoLII complex
   18 GDP-D-mannose + PAS_chr2-1_0727_M8_GNG_G2 -> 18 GDP + PAS_chr2-1_0727_M8_GNG_G3  (Golgi)

5541. PAS chr2-1 0727 M8 GLNG Golgi N linked glycosylation II sec Mnn2pA complex
   0.6 GDP-D-mannose + PAS_chr2-1_0727_M8_GNG_G3 -> 0.6 GDP + PAS_chr2-1_0727_M8_GNG_G4  (Golgi)

5542. PAS_chr2-1_0727_M8_GNG_G4 Mature
   PAS_chr2-1_0727_M8_GNG_G4 -> PAS_chr2-1_0727_M8_GNG_G4_mature  (Golgi)

5543. PAS chr2-1 0727 M8 GLNG Golgi N linked glycosylation II sec Mnn2pB complex
   0.6 GDP-D-mannose + PAS_chr2-1_0727_M8_GNG_G3 -> 0.6 GDP + PAS_chr2-1_0727_M8_GNG_G4  (Golgi)

5544. PAS chr2-1 0727 M8 GLNG Golgi N linked glycosylation II sec Mnn2pC complex
   0.6 GDP-D-mannose + PAS_chr2-1_0727_M8_GNG_G3 -> 0.6 GDP + PAS_chr2-1_0727_M8_GNG_G4  (Golgi)

5545. PAS_chr2-1_0739_degradation_misfolding_c
   PAS_chr2-1_0739_misfolding -> PAS_chr2-1_0739_subunit  (cytoplasm)

5546. r_PAS_chr2-1_0739_subunit_degradation
   1316 H2O + 1316 ATP + PAS_chr2-1_0739_subunit -> 1316 H+ + 1316 Phosphate + 37 L-Glutamine + 64 L-Glutamate + 1316 ADP + 16 L-Methionine + 118 L-Serine + 47 L-Alanine + 62 L-Aspartate + 41 Glycine + 68 L-Asparagine + 45 L-Arginine + 13 L-Tryptophan + 48 L-Phenylalanine + 60 L-Lysine + 34 L-Tyrosine + 50 L-Threonine + 13 L-Cysteine + 96 L-Leucine + 25 L-Histidine + 69 L-Valine + 41 L-Proline + 67 L-Isoleucine  (cytoplasm)

5547. PAS chr2-1 0739 M8 GLNG Golgi N linked glycosylation I sec Och1p complex
   4 GDP-D-mannose + PAS_chr2-1_0739_M8 -> 4 GDP + PAS_chr2-1_0739_M8_GNG_G1  (Golgi)

5548. PAS chr2-1 0739 M8 GLNG Golgi N linked glycosylation II sec MPOLI complex
   7.2 GDP-D-mannose + PAS_chr2-1_0739_M8_GNG_G1 -> 7.2 GDP + PAS_chr2-1_0739_M8_GNG_G2  (Golgi)

5549. PAS chr2-1 0739 M8 GLNG Golgi N linked glycosylation III sec MPoLII complex
   24 GDP-D-mannose + PAS_chr2-1_0739_M8_GNG_G2 -> 24 GDP + PAS_chr2-1_0739_M8_GNG_G3  (Golgi)

5550. PAS chr2-1 0739 M8 GLNG Golgi N linked glycosylation II sec Mnn2pA complex
   0.8 GDP-D-mannose + PAS_chr2-1_0739_M8_GNG_G3 -> 0.8 GDP + PAS_chr2-1_0739_M8_GNG_G4  (Golgi)

5551. PAS_chr2-1_0739_M8_GNG_G4 Mature
   PAS_chr2-1_0739_M8_GNG_G4 -> PAS_chr2-1_0739_M8_GNG_G4_mature  (Golgi)

5552. PAS chr2-1 0739 M8 GLNG Golgi N linked glycosylation II sec Mnn2pB complex
   0.8 GDP-D-mannose + PAS_chr2-1_0739_M8_GNG_G3 -> 0.8 GDP + PAS_chr2-1_0739_M8_GNG_G4  (Golgi)

5553. PAS chr2-1 0739 M8 GLNG Golgi N linked glycosylation II sec Mnn2pC complex
   0.8 GDP-D-mannose + PAS_chr2-1_0739_M8_GNG_G3 -> 0.8 GDP + PAS_chr2-1_0739_M8_GNG_G4  (Golgi)

5554. PAS_chr2-1_0751_degradation_misfolding_c
   PAS_chr2-1_0751_misfolding -> PAS_chr2-1_0751_subunit  (cytoplasm)

5555. r_PAS_chr2-1_0751_subunit_degradation
   55 H2O + 55 ATP + PAS_chr2-1_0751_subunit -> 55 H+ + 55 Phosphate + 2 L-Glutamate + 55 ADP + 2 L-Methionine + 2 L-Serine + 5 L-Alanine + 3 L-Aspartate + 3 Glycine + 4 L-Asparagine + 3 L-Arginine + 2 L-Phenylalanine + 3 L-Lysine + 2 L-Tyrosine + L-Threonine + 2 L-Leucine + L-Histidine + L-Valine + 3 L-Proline + 5 L-Isoleucine  (cytoplasm)

5556. PAS chr2-1 0751 M8 GLNG Golgi N linked glycosylation I sec Och1p complex
   GDP-D-mannose + PAS_chr2-1_0751_M8 -> GDP + PAS_chr2-1_0751_M8_GNG_G1  (Golgi)

5557. PAS chr2-1 0751 M8 GLNG Golgi N linked glycosylation II sec MPOLI complex
   1.8 GDP-D-mannose + PAS_chr2-1_0751_M8_GNG_G1 -> 1.8 GDP + PAS_chr2-1_0751_M8_GNG_G2  (Golgi)

5558. PAS chr2-1 0751 M8 GLNG Golgi N linked glycosylation III sec MPoLII complex
   6 GDP-D-mannose + PAS_chr2-1_0751_M8_GNG_G2 -> 6 GDP + PAS_chr2-1_0751_M8_GNG_G3  (Golgi)

5559. PAS chr2-1 0751 M8 GLNG Golgi N linked glycosylation II sec Mnn2pA complex
   0.2 GDP-D-mannose + PAS_chr2-1_0751_M8_GNG_G3 -> 0.2 GDP + PAS_chr2-1_0751_M8_GNG_G4  (Golgi)

5560. PAS_chr2-1_0751_M8_GNG_G4 Mature
   PAS_chr2-1_0751_M8_GNG_G4 -> PAS_chr2-1_0751_M8_GNG_G4_mature  (Golgi)

5561. PAS chr2-1 0751 M8 GLNG Golgi N linked glycosylation II sec Mnn2pB complex
   0.2 GDP-D-mannose + PAS_chr2-1_0751_M8_GNG_G3 -> 0.2 GDP + PAS_chr2-1_0751_M8_GNG_G4  (Golgi)

5562. PAS chr2-1 0751 M8 GLNG Golgi N linked glycosylation II sec Mnn2pC complex
   0.2 GDP-D-mannose + PAS_chr2-1_0751_M8_GNG_G3 -> 0.2 GDP + PAS_chr2-1_0751_M8_GNG_G4  (Golgi)

5563. PAS_chr2-1_0753_DSB_PDI_BIP_NEFS_complex Formation of folding complex with Kar2ATP and disulfide bond formation
   13.35 ATP + 13.35 H2O + PAS_chr2-1_0753 -> 13.35 ADP + 13.35 Phosphate + 13.35 H+ + PAS_chr2-1_0753_Kar2ATPcplx  (endoplasmic reticulum)

5564. PAS_chr2-1_0753_degradation_misfolding_c
   PAS_chr2-1_0753_misfolding -> PAS_chr2-1_0753_subunit  (cytoplasm)

5565. r_PAS_chr2-1_0753_subunit_degradation
   666 H2O + 666 ATP + PAS_chr2-1_0753_subunit -> 666 H+ + 666 Phosphate + 16 L-Glutamine + 31 L-Glutamate + 666 ADP + 10 L-Methionine + 33 L-Serine + 21 L-Alanine + 33 L-Aspartate + 32 Glycine + 29 L-Asparagine + 23 L-Arginine + 13 L-Tryptophan + 27 L-Phenylalanine + 35 L-Lysine + 27 L-Tyrosine + 34 L-Threonine + 3 L-Cysteine + 46 L-Leucine + 18 L-Histidine + 38 L-Valine + 20 L-Proline + 25 L-Isoleucine  (cytoplasm)

5566. PAS chr2-1 0753 DSB M8 GLNG Golgi N linked glycosylation I sec Och1p complex
   2 GDP-D-mannose + PAS_chr2-1_0753_DSB_M8 -> 2 GDP + PAS_chr2-1_0753_DSB_M8_GNG_G1  (Golgi)

5567. PAS chr2-1 0753 DSB M8 GLNG Golgi N linked glycosylation II sec MPOLI complex
   3.6 GDP-D-mannose + PAS_chr2-1_0753_DSB_M8_GNG_G1 -> 3.6 GDP + PAS_chr2-1_0753_DSB_M8_GNG_G2  (Golgi)

5568. PAS chr2-1 0753 DSB M8 GLNG Golgi N linked glycosylation III sec MPoLII complex
   12 GDP-D-mannose + PAS_chr2-1_0753_DSB_M8_GNG_G2 -> 12 GDP + PAS_chr2-1_0753_DSB_M8_GNG_G3  (Golgi)

5569. PAS chr2-1 0753 DSB M8 GLNG Golgi N linked glycosylation II sec Mnn2pA complex
   0.4 GDP-D-mannose + PAS_chr2-1_0753_DSB_M8_GNG_G3 -> 0.4 GDP + PAS_chr2-1_0753_DSB_M8_GNG_G4  (Golgi)

5570. PAS_chr2-1_0753_DSB_M8_GNG_G4 Mature
   PAS_chr2-1_0753_DSB_M8_GNG_G4 -> PAS_chr2-1_0753_DSB_M8_GNG_G4_mature  (Golgi)

5571. PAS chr2-1 0753 DSB M8 GLNG Golgi N linked glycosylation II sec Mnn2pB complex
   0.4 GDP-D-mannose + PAS_chr2-1_0753_DSB_M8_GNG_G3 -> 0.4 GDP + PAS_chr2-1_0753_DSB_M8_GNG_G4  (Golgi)

5572. PAS chr2-1 0753 DSB M8 GLNG Golgi N linked glycosylation II sec Mnn2pC complex
   0.4 GDP-D-mannose + PAS_chr2-1_0753_DSB_M8_GNG_G3 -> 0.4 GDP + PAS_chr2-1_0753_DSB_M8_GNG_G4  (Golgi)

5573. PAS_chr2-1_0756 folding into vm
   PAS_chr2-1_0756_peptide -> PAS_chr2-1_0756_folding  (vacuolar membrane)

5574. PAS_chr2-1_0756 Misfolding
   PAS_chr2-1_0756_folding -> PAS_chr2-1_0756_misfolding  (vacuolar membrane)

5575. PAS_chr2-1_0756 Misfolding
   PAS_chr2-1_0756_misfolding -> PAS_chr2-1_0756_subunit  (vacuolar membrane)

5576. PAS_chr2-1_0759_degradation_misfolding_c
   PAS_chr2-1_0759_misfolding -> PAS_chr2-1_0759_subunit  (cytoplasm)

5577. r_PAS_chr2-1_0759_subunit_degradation
   557 H2O + 557 ATP + PAS_chr2-1_0759_subunit -> 557 H+ + 557 Phosphate + 18 L-Glutamine + 17 L-Glutamate + 557 ADP + 12 L-Methionine + 34 L-Serine + 20 L-Alanine + 22 L-Aspartate + 17 Glycine + 20 L-Asparagine + 12 L-Arginine + 5 L-Tryptophan + 28 L-Phenylalanine + 31 L-Lysine + 14 L-Tyrosine + 18 L-Threonine + 10 L-Cysteine + 62 L-Leucine + 10 L-Histidine + 29 L-Valine + 19 L-Proline + 32 L-Isoleucine  (cytoplasm)

5578. PAS chr2-1 0759 M8 GLNG Golgi N linked glycosylation I sec Och1p complex
   3 GDP-D-mannose + PAS_chr2-1_0759_M8 -> 3 GDP + PAS_chr2-1_0759_M8_GNG_G1  (Golgi)

5579. PAS chr2-1 0759 M8 GLNG Golgi N linked glycosylation II sec MPOLI complex
   5.4 GDP-D-mannose + PAS_chr2-1_0759_M8_GNG_G1 -> 5.4 GDP + PAS_chr2-1_0759_M8_GNG_G2  (Golgi)

5580. PAS chr2-1 0759 M8 GLNG Golgi N linked glycosylation III sec MPoLII complex
   18 GDP-D-mannose + PAS_chr2-1_0759_M8_GNG_G2 -> 18 GDP + PAS_chr2-1_0759_M8_GNG_G3  (Golgi)

5581. PAS chr2-1 0759 M8 GLNG Golgi N linked glycosylation II sec Mnn2pA complex
   0.6 GDP-D-mannose + PAS_chr2-1_0759_M8_GNG_G3 -> 0.6 GDP + PAS_chr2-1_0759_M8_GNG_G4  (Golgi)

5582. PAS_chr2-1_0759_M8_GNG_G4 Mature
   PAS_chr2-1_0759_M8_GNG_G4 -> PAS_chr2-1_0759_M8_GNG_G4_mature  (Golgi)

5583. PAS chr2-1 0759 M8 GLNG Golgi N linked glycosylation II sec Mnn2pB complex
   0.6 GDP-D-mannose + PAS_chr2-1_0759_M8_GNG_G3 -> 0.6 GDP + PAS_chr2-1_0759_M8_GNG_G4  (Golgi)

5584. PAS chr2-1 0759 M8 GLNG Golgi N linked glycosylation II sec Mnn2pC complex
   0.6 GDP-D-mannose + PAS_chr2-1_0759_M8_GNG_G3 -> 0.6 GDP + PAS_chr2-1_0759_M8_GNG_G4  (Golgi)

5585. PAS_chr2-1_0760 folding into m
   PAS_chr2-1_0760_peptide -> PAS_chr2-1_0760_folding  (mitochondrion)

5586. PAS_chr2-1_0760 Misfolding
   PAS_chr2-1_0760_folding -> PAS_chr2-1_0760_misfolding  (mitochondrion)

5587. PAS_chr2-1_0760 Misfolding
   PAS_chr2-1_0760_misfolding -> PAS_chr2-1_0760_subunit  (mitochondrion)

5588. PAS_chr2-1_0763 folding into m
   PAS_chr2-1_0763_peptide -> PAS_chr2-1_0763_folding  (mitochondrion)

5589. PAS_chr2-1_0763 Misfolding
   PAS_chr2-1_0763_folding -> PAS_chr2-1_0763_misfolding  (mitochondrion)

5590. PAS_chr2-1_0763 Misfolding
   PAS_chr2-1_0763_misfolding -> PAS_chr2-1_0763_subunit  (mitochondrion)

5591. PAS_chr2-1_0776 folding into p
   PAS_chr2-1_0776_peptide -> PAS_chr2-1_0776_folding  (peroxisome)

5592. PAS_chr2-1_0776 Misfolding
   PAS_chr2-1_0776_folding -> PAS_chr2-1_0776_misfolding  (peroxisome)

5593. PAS_chr2-1_0776 Misfolding
   PAS_chr2-1_0776_misfolding -> PAS_chr2-1_0776_subunit  (peroxisome)

5594. PAS_chr2-1_0778_degradation_misfolding_c
   PAS_chr2-1_0778_misfolding -> PAS_chr2-1_0778_subunit  (cytoplasm)

5595. r_PAS_chr2-1_0778_subunit_degradation
   1149 H2O + 1149 ATP + PAS_chr2-1_0778_subunit -> 1149 H+ + 1149 Phosphate + 26 L-Glutamine + 56 L-Glutamate + 1149 ADP + 16 L-Methionine + 82 L-Serine + 32 L-Alanine + 60 L-Aspartate + 51 Glycine + 45 L-Asparagine + 39 L-Arginine + 20 L-Tryptophan + 50 L-Phenylalanine + 49 L-Lysine + 46 L-Tyrosine + 51 L-Threonine + 8 L-Cysteine + 78 L-Leucine + 27 L-Histidine + 47 L-Valine + 44 L-Proline + 58 L-Isoleucine  (cytoplasm)

5596. PAS chr2-1 0778 M8 GLNG Golgi N linked glycosylation I sec Och1p complex
   GDP-D-mannose + PAS_chr2-1_0778_M8 -> GDP + PAS_chr2-1_0778_M8_GNG_G1  (Golgi)

5597. PAS chr2-1 0778 M8 GLNG Golgi N linked glycosylation II sec MPOLI complex
   1.8 GDP-D-mannose + PAS_chr2-1_0778_M8_GNG_G1 -> 1.8 GDP + PAS_chr2-1_0778_M8_GNG_G2  (Golgi)

5598. PAS chr2-1 0778 M8 GLNG Golgi N linked glycosylation III sec MPoLII complex
   6 GDP-D-mannose + PAS_chr2-1_0778_M8_GNG_G2 -> 6 GDP + PAS_chr2-1_0778_M8_GNG_G3  (Golgi)

5599. PAS chr2-1 0778 M8 GLNG Golgi N linked glycosylation II sec Mnn2pA complex
   0.2 GDP-D-mannose + PAS_chr2-1_0778_M8_GNG_G3 -> 0.2 GDP + PAS_chr2-1_0778_M8_GNG_G4  (Golgi)

5600. PAS_chr2-1_0778_M8_GNG_G4 Mature
   PAS_chr2-1_0778_M8_GNG_G4 -> PAS_chr2-1_0778_M8_GNG_G4_mature  (Golgi)

5601. PAS chr2-1 0778 M8 GLNG Golgi N linked glycosylation II sec Mnn2pB complex
   0.2 GDP-D-mannose + PAS_chr2-1_0778_M8_GNG_G3 -> 0.2 GDP + PAS_chr2-1_0778_M8_GNG_G4  (Golgi)

5602. PAS chr2-1 0778 M8 GLNG Golgi N linked glycosylation II sec Mnn2pC complex
   0.2 GDP-D-mannose + PAS_chr2-1_0778_M8_GNG_G3 -> 0.2 GDP + PAS_chr2-1_0778_M8_GNG_G4  (Golgi)

5603. PAS_chr2-1_0786 folding into m
   PAS_chr2-1_0786_peptide -> PAS_chr2-1_0786_folding  (mitochondrion)

5604. PAS_chr2-1_0786 Misfolding
   PAS_chr2-1_0786_folding -> PAS_chr2-1_0786_misfolding  (mitochondrion)

5605. PAS_chr2-1_0786 Misfolding
   PAS_chr2-1_0786_misfolding -> PAS_chr2-1_0786_subunit  (mitochondrion)

5606. PAS_chr2-1_0787_degradation_misfolding_c
   PAS_chr2-1_0787_misfolding -> PAS_chr2-1_0787_subunit  (cytoplasm)

5607. r_PAS_chr2-1_0787_subunit_degradation
   791 H2O + 791 ATP + PAS_chr2-1_0787_subunit -> 791 H+ + 791 Phosphate + 23 L-Glutamine + 42 L-Glutamate + 791 ADP + 13 L-Methionine + 27 L-Serine + 32 L-Alanine + 54 L-Aspartate + 40 Glycine + 47 L-Asparagine + 14 L-Arginine + 10 L-Tryptophan + 33 L-Phenylalanine + 17 L-Lysine + 30 L-Tyrosine + 42 L-Threonine + 5 L-Cysteine + 49 L-Leucine + 17 L-Histidine + 51 L-Valine + 34 L-Proline + 30 L-Isoleucine  (cytoplasm)

5608. PAS chr2-1 0787 OG M1 M8 GLNG Golgi N linked glycosylation I sec Och1p complex
   8 GDP-D-mannose + PAS_chr2-1_0787_OG_M1_M8 -> 8 GDP + PAS_chr2-1_0787_OG_M1_M8_GNG_G1  (Golgi)

5609. PAS chr2-1 0787 OG M1 M8 GLNG Golgi N linked glycosylation II sec MPOLI complex
   14.4 GDP-D-mannose + PAS_chr2-1_0787_OG_M1_M8_GNG_G1 -> 14.4 GDP + PAS_chr2-1_0787_OG_M1_M8_GNG_G2  (Golgi)

5610. PAS chr2-1 0787 OG M1 M8 GLNG Golgi N linked glycosylation III sec MPoLII complex
   48 GDP-D-mannose + PAS_chr2-1_0787_OG_M1_M8_GNG_G2 -> 48 GDP + PAS_chr2-1_0787_OG_M1_M8_GNG_G3  (Golgi)

5611. PAS chr2-1 0787 OG M1 M8 GLNG Golgi N linked glycosylation II sec Mnn2pA complex
   1.6 GDP-D-mannose + PAS_chr2-1_0787_OG_M1_M8_GNG_G3 -> 1.6 GDP + PAS_chr2-1_0787_OG_M1_M8_GNG_G4  (Golgi)

5612. PAS chr2-1 0787 OG M1 M8 GNG G4 GLOG Golgi O linked manosylation I sec KTR complex
   2 GDP-D-mannose + PAS_chr2-1_0787_OG_M1_M8_GNG_G4 -> 2 GDP + PAS_chr2-1_0787_OG_M1_M8_GNG_G4_GOG_G1  (Golgi)

5613. PAS_chr2-1_0787_OG_M1_M8_GNG_G4_GOG_G1 Mature
   PAS_chr2-1_0787_OG_M1_M8_GNG_G4_GOG_G1 -> PAS_chr2-1_0787_OG_M1_M8_GNG_G4_GOG_G1_mature  (Golgi)

5614. PAS chr2-1 0787 OG M1 M8 GLNG Golgi N linked glycosylation II sec Mnn2pB complex
   1.6 GDP-D-mannose + PAS_chr2-1_0787_OG_M1_M8_GNG_G3 -> 1.6 GDP + PAS_chr2-1_0787_OG_M1_M8_GNG_G4  (Golgi)

5615. PAS chr2-1 0787 OG M1 M8 GLNG Golgi N linked glycosylation II sec Mnn2pC complex
   1.6 GDP-D-mannose + PAS_chr2-1_0787_OG_M1_M8_GNG_G3 -> 1.6 GDP + PAS_chr2-1_0787_OG_M1_M8_GNG_G4  (Golgi)

5616. PAS_chr2-1_0794_DSB_PDI_BIP_NEFS_complex Formation of folding complex with Kar2ATP and disulfide bond formation
   8.45 ATP + 8.45 H2O + PAS_chr2-1_0794 -> 8.45 ADP + 8.45 Phosphate + 8.45 H+ + PAS_chr2-1_0794_Kar2ATPcplx  (endoplasmic reticulum)

5617. PAS chr2-1 0794 DSB ERAD sec Dsk2p Rad23p Uba1p complex
   PAS_chr2-1_0794_DSB_misf_G6 -> PAS_chr2-1_0794_misfolding  (cytoplasm)

5618. PAS_chr2-1_0794_degradation_misfolding_c
   PAS_chr2-1_0794_misfolding -> PAS_chr2-1_0794_subunit  (cytoplasm)

5619. r_PAS_chr2-1_0794_subunit_degradation
   439 H2O + 439 ATP + PAS_chr2-1_0794_subunit -> 439 H+ + 439 Phosphate + 5 L-Glutamine + 17 L-Glutamate + 439 ADP + 8 L-Methionine + 32 L-Serine + 23 L-Alanine + 22 L-Aspartate + 21 Glycine + 16 L-Asparagine + 15 L-Arginine + 5 L-Tryptophan + 17 L-Phenylalanine + 24 L-Lysine + 13 L-Tyrosine + 15 L-Threonine + 5 L-Cysteine + 42 L-Leucine + 5 L-Histidine + 17 L-Valine + 16 L-Proline + 21 L-Isoleucine  (cytoplasm)

5620. PAS_chr2-1_0794_DSB Mature
   PAS_chr2-1_0794_DSB -> PAS_chr2-1_0794_DSB_mature  (Golgi)

5621. PAS_chr2-1_0807_degradation_misfolding_c
   PAS_chr2-1_0807_misfolding -> PAS_chr2-1_0807_subunit  (cytoplasm)

5622. r_PAS_chr2-1_0807_subunit_degradation
   2085 H2O + 2085 ATP + PAS_chr2-1_0807_subunit -> 2085 H+ + 2085 Phosphate + 55 L-Glutamine + 108 L-Glutamate + 2085 ADP + 38 L-Methionine + 148 L-Serine + 80 L-Alanine + 90 L-Aspartate + 86 Glycine + 76 L-Asparagine + 74 L-Arginine + 18 L-Tryptophan + 64 L-Phenylalanine + 117 L-Lysine + 62 L-Tyrosine + 113 L-Threonine + 19 L-Cysteine + 163 L-Leucine + 22 L-Histidine + 101 L-Valine + 60 L-Proline + 111 L-Isoleucine  (cytoplasm)

5623. PAS chr2-1 0807 M8 GLNG Golgi N linked glycosylation I sec Och1p complex
   2 GDP-D-mannose + PAS_chr2-1_0807_M8 -> 2 GDP + PAS_chr2-1_0807_M8_GNG_G1  (Golgi)

5624. PAS chr2-1 0807 M8 GLNG Golgi N linked glycosylation II sec MPOLI complex
   3.6 GDP-D-mannose + PAS_chr2-1_0807_M8_GNG_G1 -> 3.6 GDP + PAS_chr2-1_0807_M8_GNG_G2  (Golgi)

5625. PAS chr2-1 0807 M8 GLNG Golgi N linked glycosylation III sec MPoLII complex
   12 GDP-D-mannose + PAS_chr2-1_0807_M8_GNG_G2 -> 12 GDP + PAS_chr2-1_0807_M8_GNG_G3  (Golgi)

5626. PAS chr2-1 0807 M8 GLNG Golgi N linked glycosylation II sec Mnn2pA complex
   0.4 GDP-D-mannose + PAS_chr2-1_0807_M8_GNG_G3 -> 0.4 GDP + PAS_chr2-1_0807_M8_GNG_G4  (Golgi)

5627. PAS_chr2-1_0807_M8_GNG_G4 Mature
   PAS_chr2-1_0807_M8_GNG_G4 -> PAS_chr2-1_0807_M8_GNG_G4_mature  (Golgi)

5628. PAS chr2-1 0807 M8 GLNG Golgi N linked glycosylation II sec Mnn2pB complex
   0.4 GDP-D-mannose + PAS_chr2-1_0807_M8_GNG_G3 -> 0.4 GDP + PAS_chr2-1_0807_M8_GNG_G4  (Golgi)

5629. PAS chr2-1 0807 M8 GLNG Golgi N linked glycosylation II sec Mnn2pC complex
   0.4 GDP-D-mannose + PAS_chr2-1_0807_M8_GNG_G3 -> 0.4 GDP + PAS_chr2-1_0807_M8_GNG_G4  (Golgi)

5630. PAS_chr2-1_0813 folding into vm
   PAS_chr2-1_0813_peptide -> PAS_chr2-1_0813_folding  (vacuolar membrane)

5631. PAS_chr2-1_0813 Misfolding
   PAS_chr2-1_0813_folding -> PAS_chr2-1_0813_misfolding  (vacuolar membrane)

5632. PAS_chr2-1_0813 Misfolding
   PAS_chr2-1_0813_misfolding -> PAS_chr2-1_0813_subunit  (vacuolar membrane)

5633. PAS_chr2-1_0850_DSB_PDI_BIP_NEFS_complex Formation of folding complex with Kar2ATP and disulfide bond formation
   5.35 ATP + 5.35 H2O + PAS_chr2-1_0850 -> 5.35 ADP + 5.35 Phosphate + 5.35 H+ + PAS_chr2-1_0850_Kar2ATPcplx  (endoplasmic reticulum)

5634. PAS chr2-1 0850 DSB ERAD sec Dsk2p Rad23p Uba1p complex
   PAS_chr2-1_0850_DSB_misf_G6 -> PAS_chr2-1_0850_misfolding  (cytoplasm)

5635. PAS_chr2-1_0850_degradation_misfolding_c
   PAS_chr2-1_0850_misfolding -> PAS_chr2-1_0850_subunit  (cytoplasm)

5636. r_PAS_chr2-1_0850_subunit_degradation
   278 H2O + 278 ATP + PAS_chr2-1_0850_subunit -> 278 H+ + 278 Phosphate + 4 L-Glutamine + 10 L-Glutamate + 278 ADP + 6 L-Methionine + 19 L-Serine + 18 L-Alanine + 16 L-Aspartate + 17 Glycine + 8 L-Asparagine + 12 L-Arginine + 3 L-Tryptophan + 9 L-Phenylalanine + 13 L-Lysine + 5 L-Tyrosine + 10 L-Threonine + 4 L-Cysteine + 19 L-Leucine + 5 L-Histidine + 14 L-Valine + 11 L-Proline + 12 L-Isoleucine  (cytoplasm)

5637. PAS_chr2-1_0850_DSB Mature
   PAS_chr2-1_0850_DSB -> PAS_chr2-1_0850_DSB_mature  (Golgi)

5638. PAS_chr2-1_0853 folding into m
   PAS_chr2-1_0853_peptide -> PAS_chr2-1_0853_folding  (mitochondrion)

5639. PAS_chr2-1_0853 Misfolding
   PAS_chr2-1_0853_folding -> PAS_chr2-1_0853_misfolding  (mitochondrion)

5640. PAS_chr2-1_0853 Misfolding
   PAS_chr2-1_0853_misfolding -> PAS_chr2-1_0853_subunit  (mitochondrion)

5641. PAS_chr2-1_0856 folding into m
   PAS_chr2-1_0856_peptide -> PAS_chr2-1_0856_folding  (mitochondrion)

5642. PAS_chr2-1_0856 Misfolding
   PAS_chr2-1_0856_folding -> PAS_chr2-1_0856_misfolding  (mitochondrion)

5643. PAS_chr2-1_0856 Misfolding
   PAS_chr2-1_0856_misfolding -> PAS_chr2-1_0856_subunit  (mitochondrion)

5644. PAS_chr2-1_0862 folding into m
   PAS_chr2-1_0862_peptide -> PAS_chr2-1_0862_folding  (mitochondrion)

5645. PAS_chr2-1_0862 Misfolding
   PAS_chr2-1_0862_folding -> PAS_chr2-1_0862_misfolding  (mitochondrion)

5646. PAS_chr2-1_0862 Misfolding
   PAS_chr2-1_0862_misfolding -> PAS_chr2-1_0862_subunit  (mitochondrion)

5647. PAS_chr2-1_0864 folding into m
   PAS_chr2-1_0864_peptide -> PAS_chr2-1_0864_folding  (mitochondrion)

5648. PAS_chr2-1_0864 Misfolding
   PAS_chr2-1_0864_folding -> PAS_chr2-1_0864_misfolding  (mitochondrion)

5649. PAS_chr2-1_0864 Misfolding
   PAS_chr2-1_0864_misfolding -> PAS_chr2-1_0864_subunit  (mitochondrion)

5650. PAS_chr2-1_0868 folding into n
   PAS_chr2-1_0868_peptide -> PAS_chr2-1_0868_folding  (nucleus)

5651. PAS_chr2-1_0868 Misfolding
   PAS_chr2-1_0868_folding -> PAS_chr2-1_0868_misfolding  (nucleus)

5652. PAS_chr2-1_0868 Misfolding
   PAS_chr2-1_0868_misfolding -> PAS_chr2-1_0868_subunit  (nucleus)

5653. PAS_chr2-1_0878_degradation_misfolding_c
   PAS_chr2-1_0878_misfolding -> PAS_chr2-1_0878_subunit  (cytoplasm)

5654. r_PAS_chr2-1_0878_subunit_degradation
   820 H2O + 820 ATP + PAS_chr2-1_0878_subunit -> 820 H+ + 820 Phosphate + 18 L-Glutamine + 34 L-Glutamate + 820 ADP + 17 L-Methionine + 53 L-Serine + 42 L-Alanine + 46 L-Aspartate + 47 Glycine + 34 L-Asparagine + 23 L-Arginine + 13 L-Tryptophan + 31 L-Phenylalanine + 44 L-Lysine + 22 L-Tyrosine + 28 L-Threonine + 5 L-Cysteine + 58 L-Leucine + 13 L-Histidine + 39 L-Valine + 26 L-Proline + 39 L-Isoleucine  (cytoplasm)

5655. PAS chr2-1 0878 M8 GLNG Golgi N linked glycosylation I sec Och1p complex
   2 GDP-D-mannose + PAS_chr2-1_0878_M8 -> 2 GDP + PAS_chr2-1_0878_M8_GNG_G1  (Golgi)

5656. PAS chr2-1 0878 M8 GLNG Golgi N linked glycosylation II sec MPOLI complex
   3.6 GDP-D-mannose + PAS_chr2-1_0878_M8_GNG_G1 -> 3.6 GDP + PAS_chr2-1_0878_M8_GNG_G2  (Golgi)

5657. PAS chr2-1 0878 M8 GLNG Golgi N linked glycosylation III sec MPoLII complex
   12 GDP-D-mannose + PAS_chr2-1_0878_M8_GNG_G2 -> 12 GDP + PAS_chr2-1_0878_M8_GNG_G3  (Golgi)

5658. PAS chr2-1 0878 M8 GLNG Golgi N linked glycosylation II sec Mnn2pA complex
   0.4 GDP-D-mannose + PAS_chr2-1_0878_M8_GNG_G3 -> 0.4 GDP + PAS_chr2-1_0878_M8_GNG_G4  (Golgi)

5659. PAS_chr2-1_0878_M8_GNG_G4 Mature
   PAS_chr2-1_0878_M8_GNG_G4 -> PAS_chr2-1_0878_M8_GNG_G4_mature  (Golgi)

5660. PAS chr2-1 0878 M8 GLNG Golgi N linked glycosylation II sec Mnn2pB complex
   0.4 GDP-D-mannose + PAS_chr2-1_0878_M8_GNG_G3 -> 0.4 GDP + PAS_chr2-1_0878_M8_GNG_G4  (Golgi)

5661. PAS chr2-1 0878 M8 GLNG Golgi N linked glycosylation II sec Mnn2pC complex
   0.4 GDP-D-mannose + PAS_chr2-1_0878_M8_GNG_G3 -> 0.4 GDP + PAS_chr2-1_0878_M8_GNG_G4  (Golgi)

5662. PAS chr2-2 0009 ERAD misfold sec Kar2p complex
   13 ATP + 13 H2O + PAS_chr2-2_0009 -> 13 ADP + 13 Phosphate + 13 H+ + PAS_chr2-2_0009_misf  (endoplasmic reticulum)

5663. PAS_chr2-2_0009_ERAD2B
   PAS_chr2-2_0009_misf -> PAS_chr2-2_0009_misf_G1  (endoplasmic reticulum)

5664. PAS_chr2-2_0009_ER no real function3
   PAS_chr2-2_0009_misf_G1 -> PAS_chr2-2_0009_misf_G2  (endoplasmic reticulum)

5665. PAS_chr2-2_0009_ER no real function4
   PAS_chr2-2_0009_misf_G2 -> PAS_chr2-2_0009_misf_G3  (endoplasmic reticulum)

5666. PAS chr2-2 0009 GPImisfoldII
   PAS_chr2-2_0009_misf_G3 -> PAS_chr2-2_0009_misf_G4  (endoplasmic reticulum)

5667. PAS_chr2-2_0009_Survaliancecplx formation of misfoled protein_Yos9p_Hrd3p_Hrd1p_Usa1p_Der1p
   PAS_chr2-2_0009_misf_G4 -> PAS_chr2-2_0009_misf_G5  (endoplasmic reticulum)

5668. PAS_chr2-2_0009_cycle_accumulation
   PAS_chr2-2_0009_misf -> PAS_chr2-2_0009_misf2  (endoplasmic reticulum)

5669. PAS chr2-2 0009 cycle accumulation sec acc kar2p complex
   130 ATP + 130 H2O + PAS_chr2-2_0009_misf2 -> 130 ADP + 130 Phosphate + 130 H+ + PAS_chr2-2_0009_misfolding_acc  (endoplasmic reticulum)

5670. PAS chr2-2 0009 ERAD sec Dsk2p Rad23p Uba1p complex
   PAS_chr2-2_0009_misf_G6 -> PAS_chr2-2_0009_misfolding  (cytoplasm)

5671. PAS_chr2-2_0009_degradation_misfolding_c
   PAS_chr2-2_0009_misfolding -> PAS_chr2-2_0009_subunit  (cytoplasm)

5672. r_PAS_chr2-2_0009_subunit_degradation
   677 H2O + 677 ATP + PAS_chr2-2_0009_subunit -> 677 H+ + 677 Phosphate + 21 L-Glutamine + 35 L-Glutamate + 677 ADP + 19 L-Methionine + 30 L-Serine + 32 L-Alanine + 29 L-Aspartate + 33 Glycine + 20 L-Asparagine + 21 L-Arginine + 22 L-Tryptophan + 24 L-Phenylalanine + 20 L-Lysine + 16 L-Tyrosine + 33 L-Threonine + 6 L-Cysteine + 44 L-Leucine + 8 L-Histidine + 45 L-Valine + 18 L-Proline + 46 L-Isoleucine  (cytoplasm)

5673. PAS_chr2-2_0009_COPII_TransM_ERGL1B_sec_Sec12p_Sar1p_Sec23p_Sec24p_Bet1p_Bos1p_complex Pre budding complex forming for soluble proteins
   H2O + GTP + PAS_chr2-2_0009 -> Phosphate + H+ + GDP + PAS_chr2-2_0009_COP_coated  (endoplasmic reticulum)

5674. PAS_chr2-2_0009_COPII_TransM_ERGL1B_sec_Sec12p_Sar1p_Shl23p_Lst1p_Bet1p_Bos1p_complex Pre budding complex forming for soluble proteins
   H2O + GTP + PAS_chr2-2_0009 -> Phosphate + H+ + GDP + PAS_chr2-2_0009_COP_coated  (endoplasmic reticulum)

5675. PAS_chr2-2_0009 Mature
   PAS_chr2-2_0009 -> PAS_chr2-2_0009_mature  (Golgi)

5676. PAS_chr2-2_0017_degradation_misfolding_c
   PAS_chr2-2_0017_misfolding -> PAS_chr2-2_0017_subunit  (cytoplasm)

5677. r_PAS_chr2-2_0017_subunit_degradation
   824 H2O + 824 ATP + PAS_chr2-2_0017_subunit -> 824 H+ + 824 Phosphate + 22 L-Glutamine + 46 L-Glutamate + 824 ADP + 13 L-Methionine + 68 L-Serine + 28 L-Alanine + 54 L-Aspartate + 45 Glycine + 39 L-Asparagine + 21 L-Arginine + 6 L-Tryptophan + 29 L-Phenylalanine + 40 L-Lysine + 28 L-Tyrosine + 34 L-Threonine + 8 L-Cysteine + 58 L-Leucine + 16 L-Histidine + 28 L-Valine + 22 L-Proline + 30 L-Isoleucine  (cytoplasm)

5678. PAS chr2-2 0017 M8 GLNG Golgi N linked glycosylation I sec Och1p complex
   4 GDP-D-mannose + PAS_chr2-2_0017_M8 -> 4 GDP + PAS_chr2-2_0017_M8_GNG_G1  (Golgi)

5679. PAS chr2-2 0017 M8 GLNG Golgi N linked glycosylation II sec MPOLI complex
   7.2 GDP-D-mannose + PAS_chr2-2_0017_M8_GNG_G1 -> 7.2 GDP + PAS_chr2-2_0017_M8_GNG_G2  (Golgi)

5680. PAS chr2-2 0017 M8 GLNG Golgi N linked glycosylation III sec MPoLII complex
   24 GDP-D-mannose + PAS_chr2-2_0017_M8_GNG_G2 -> 24 GDP + PAS_chr2-2_0017_M8_GNG_G3  (Golgi)

5681. PAS chr2-2 0017 M8 GLNG Golgi N linked glycosylation II sec Mnn2pA complex
   0.8 GDP-D-mannose + PAS_chr2-2_0017_M8_GNG_G3 -> 0.8 GDP + PAS_chr2-2_0017_M8_GNG_G4  (Golgi)

5682. PAS_chr2-2_0017_M8_GNG_G4 Mature
   PAS_chr2-2_0017_M8_GNG_G4 -> PAS_chr2-2_0017_M8_GNG_G4_mature  (Golgi)

5683. PAS chr2-2 0017 M8 GLNG Golgi N linked glycosylation II sec Mnn2pB complex
   0.8 GDP-D-mannose + PAS_chr2-2_0017_M8_GNG_G3 -> 0.8 GDP + PAS_chr2-2_0017_M8_GNG_G4  (Golgi)

5684. PAS chr2-2 0017 M8 GLNG Golgi N linked glycosylation II sec Mnn2pC complex
   0.8 GDP-D-mannose + PAS_chr2-2_0017_M8_GNG_G3 -> 0.8 GDP + PAS_chr2-2_0017_M8_GNG_G4  (Golgi)

5685. PAS chr2-2 0021 ERAD misfold sec Kar2p complex
   11 ATP + 11 H2O + PAS_chr2-2_0021 -> 11 ADP + 11 Phosphate + 11 H+ + PAS_chr2-2_0021_misf  (endoplasmic reticulum)

5686. PAS_chr2-2_0021_ERAD2B
   PAS_chr2-2_0021_misf -> PAS_chr2-2_0021_misf_G1  (endoplasmic reticulum)

5687. PAS_chr2-2_0021_ER no real function3
   PAS_chr2-2_0021_misf_G1 -> PAS_chr2-2_0021_misf_G2  (endoplasmic reticulum)

5688. PAS_chr2-2_0021_ER no real function4
   PAS_chr2-2_0021_misf_G2 -> PAS_chr2-2_0021_misf_G3  (endoplasmic reticulum)

5689. PAS chr2-2 0021 GPImisfoldII
   PAS_chr2-2_0021_misf_G3 -> PAS_chr2-2_0021_misf_G4  (endoplasmic reticulum)

5690. PAS_chr2-2_0021_Survaliancecplx formation of misfoled protein_Yos9p_Hrd3p_Hrd1p_Usa1p_Der1p
   PAS_chr2-2_0021_misf_G4 -> PAS_chr2-2_0021_misf_G5  (endoplasmic reticulum)

5691. PAS_chr2-2_0021_cycle_accumulation
   PAS_chr2-2_0021_misf -> PAS_chr2-2_0021_misf2  (endoplasmic reticulum)

5692. PAS chr2-2 0021 cycle accumulation sec acc kar2p complex
   110 ATP + 110 H2O + PAS_chr2-2_0021_misf2 -> 110 ADP + 110 Phosphate + 110 H+ + PAS_chr2-2_0021_misfolding_acc  (endoplasmic reticulum)

5693. PAS chr2-2 0021 ERAD sec Dsk2p Rad23p Uba1p complex
   PAS_chr2-2_0021_misf_G6 -> PAS_chr2-2_0021_misfolding  (cytoplasm)

5694. PAS_chr2-2_0021_degradation_misfolding_c
   PAS_chr2-2_0021_misfolding -> PAS_chr2-2_0021_subunit  (cytoplasm)

5695. r_PAS_chr2-2_0021_subunit_degradation
   535 H2O + 535 ATP + PAS_chr2-2_0021_subunit -> 535 H+ + 535 Phosphate + 10 L-Glutamine + 21 L-Glutamate + 535 ADP + 3 L-Methionine + 31 L-Serine + 28 L-Alanine + 26 L-Aspartate + 39 Glycine + 18 L-Asparagine + 20 L-Arginine + 2 L-Tryptophan + 14 L-Phenylalanine + 36 L-Lysine + 16 L-Tyrosine + 18 L-Threonine + 3 L-Cysteine + 44 L-Leucine + 3 L-Histidine + 28 L-Valine + 28 L-Proline + 25 L-Isoleucine  (cytoplasm)

5696. PAS_chr2-2_0021_s_COPII_normal_ERGL1A_sec_Sec12p_Sar1p_Sec23p_Sec24p_Erv29p_Bet1p_Bos1p_complex Pre budding complex forming for soluble proteins
   H2O + GTP + PAS_chr2-2_0021 -> Phosphate + H+ + GDP + PAS_chr2-2_0021_COP_coated  (endoplasmic reticulum)

5697. PAS_chr2-2_0021_s_COPII_normal_ERGL1A_sec_Sec12p_Sar1p_Shl23p_Lst1p_Erv29p_Bet1p_Bos1p_complex Pre budding complex forming for soluble proteins
   H2O + GTP + PAS_chr2-2_0021 -> Phosphate + H+ + GDP + PAS_chr2-2_0021_COP_coated  (endoplasmic reticulum)

5698. PAS_chr2-2_0021 Mature
   PAS_chr2-2_0021 -> PAS_chr2-2_0021_mature  (Golgi)

5699. PAS chr2-2 0035 ERAD misfold sec Kar2p complex
   4 ATP + 4 H2O + PAS_chr2-2_0035 -> 4 ADP + 4 Phosphate + 4 H+ + PAS_chr2-2_0035_misf  (endoplasmic reticulum)

5700. PAS_chr2-2_0035_ERAD2B
   PAS_chr2-2_0035_misf -> PAS_chr2-2_0035_misf_G1  (endoplasmic reticulum)

5701. PAS_chr2-2_0035_ER no real function3
   PAS_chr2-2_0035_misf_G1 -> PAS_chr2-2_0035_misf_G2  (endoplasmic reticulum)

5702. PAS_chr2-2_0035_ER no real function4
   PAS_chr2-2_0035_misf_G2 -> PAS_chr2-2_0035_misf_G3  (endoplasmic reticulum)

5703. PAS chr2-2 0035 GPImisfoldII
   PAS_chr2-2_0035_misf_G3 -> PAS_chr2-2_0035_misf_G4  (endoplasmic reticulum)

5704. PAS_chr2-2_0035_Survaliancecplx formation of misfoled protein_Yos9p_Hrd3p_Hrd1p_Usa1p_Der1p
   PAS_chr2-2_0035_misf_G4 -> PAS_chr2-2_0035_misf_G5  (endoplasmic reticulum)